Histidine metabolism in Fusobacterium russii ATCC 25533 593A
Subsystem of EMBL GEMs Fusobacterium russii ATCC 25533 593A, a genome-scale metabolic model of Fusobacterium russii ATCC 25533 593A. It holds 5 reactions and 5 genes.
The model file names no subsystems; reactions are grouped by the subsystem or pathway that their identifiers have in BiGG, VMH, KEGG or MetaCyc, so a group may be only a fragment of its pathway.

- L-Histidine → Ammonium + Urocanate in the cytosol. Histidase r (EC 4.3.1.3), encoded by WP_033398237.1.
- H2O + Urocanate → 4-Imidazolone-5-propanoate in the cytosol. Urocanase (EC 4.2.1.49), encoded by WP_022819876.1.
- H2O + 4-Imidazolone-5-propanoate → H+ + N-Formimidoyl-L-glutamate in the cytosol. Imidazolonepropionase (EC 3.5.2.7), encoded by WP_022818790.1.
- H+ + H2O + N-Formimidoyl-L-glutamate → L-Glutamate + Formamide in the cytosol. Formimidoylglutamase (EC 3.5.3.8), encoded by WP_022819683.1.
- ATP + Alpha-D-Ribose 5-phosphate ⇌ AMP + H+ + 5-Phospho-alpha-D-ribose 1-diphosphate in the cytosol. Phosphoribosylpyrophosphate synthetase (EC 2.7.6.1), encoded by WP_022819211.1.

Genes: WP_022819683.1, WP_033398237.1, WP_022818790.1, WP_022819211.1, WP_022819876.1